Glycerophospholipid metabolism in Campylobacter jejuni jejuni NCTC 11168 (part 2 of 2)
Subsystem of AGORA2 Campylobacter jejuni jejuni NCTC 11168, a genome-scale metabolic model of Campylobacter jejuni jejuni NCTC 11168, version 2.01. It holds 169 reactions and 12 genes.

92. Phospholipase A1 (phosphatidylethanolamine, n-C18:0), reversed (PLIPA1E180rev), EC 3.1.1.32
   2-Acyl-sn-glycero-3-phosphoethanolamine (n-C18:0) + proton + octadecanoate (n-C18:0) -> Water + phosphatidylethanolamine (dioctadecanoyl, n-C18:0)  (cytosol)
   Genes: 192222.29.peg.1322

93. Phospholipase A2 (phosphatidylethanolamine, n-C18:0) (PLIPA2E180), EC 3.1.1.4
   Water + phosphatidylethanolamine (dioctadecanoyl, n-C18:0) -> 1-Acyl-sn-glycero-3-phosphoethanolamine (n-C18:0) + proton + octadecanoate (n-C18:0)  (cytosol)
   Genes: 192222.29.peg.1322

94. Phospholipase A2 (phosphatidate, n-C18:0) (PLIPA2A180), EC 3.1.1.4
   Water + 1,2-dioctadecanoyl-sn-glycerol 3-phosphate -> 1-octadecanoyl-sn-glycerol 3-phosphate + proton + octadecanoate (n-C18:0)  (cytosol)
   Genes: 192222.29.peg.1322

95. glycerol-3-phosphate acyltransferase (C18:1) (G3PAT181), EC 2.3.1.15
   Glycerol 3-phosphate + cis-octadec-11-enoyl-[acyl-carrier protein] (n-C18:1) -> 1-octadec-11-enoyl-sn-glycerol 3-phosphate + acyl carrier protein  (cytosol)
   Genes: 192222.29.peg.346 and 192222.29.peg.318

96. 1-octadec-7-enoyl-sn-glycerol 3-phosphate O-acyltransferase (n-C18:1) (AGPAT181), EC 2.3.1.51
   1-octadec-11-enoyl-sn-glycerol 3-phosphate + cis-octadec-11-enoyl-[acyl-carrier protein] (n-C18:1) -> acyl carrier protein + 1,2-dioctadec-11-enoyl-sn-glycerol 3-phosphate  (cytosol)
   Genes: 192222.29.peg.504

97. CDP-diacylglycerol synthetase (n-C18:1) (DASYN181), EC 2.7.7.41
   CTP + proton + 1,2-dioctadec-11-enoyl-sn-glycerol 3-phosphate -> CDP-1,2-dioctadec-11-enoylglycerol + Diphosphate  (cytosol)
   Genes: 192222.29.peg.1318

98. Phosphatidylglycerol synthase (n-C18:1) (PGSA181), EC 2.7.8.5
   CDP-1,2-dioctadec-11-enoylglycerol + Glycerol 3-phosphate -> CMP + proton + Phosphatidylglycerophosphate (dioctadec-11-enoyl, n-C18:1)  (cytosol)
   Genes: 192222.29.peg.1040

99. phosphatidylglycerol phosphate phosphatase (n-C18:1) (PGPP181), EC 3.1.3.27
   Water + Phosphatidylglycerophosphate (dioctadec-11-enoyl, n-C18:1) -> Phosphatidylglycerol (dioctadec-11-enoyl, n-C18:1) + hydrogenphosphate  (cytosol)
   Genes: 192222.29.peg.1576

100. Phospholipase A1 (phosphatidylglycerol, n-C18:1) (PLIPA1G181), EC 3.1.1.32
   Water + Phosphatidylglycerol (dioctadec-11-enoyl, n-C18:1) -> 2-Acyl-sn-glycero-3-phosphoglycerol (n-C18:1) + proton + octadecenoate (n-C18:1)  (cytosol)
   Genes: 192222.29.peg.1322

101. Phospholipase A2 (phosphatidylglycerol, n-C18:1) (PLIPA2G181), EC 3.1.1.4
   Water + Phosphatidylglycerol (dioctadec-11-enoyl, n-C18:1) -> 1-Acyl-sn-glycero-3-phosphoglycerol (n-C18:1) + proton + octadecenoate (n-C18:1)  (cytosol)
   Genes: 192222.29.peg.1322

102. Phosphatidylserine syntase (n-C18:1) (PSSA181), EC 2.7.8.8
   CDP-1,2-dioctadec-11-enoylglycerol + L-serine -> CMP + proton + phosphatidylserine (dioctadec-11-enoyl, n-C18:1)  (cytosol)
   Genes: 192222.29.peg.1087

103. Phosphatidylserine decarboxylase (n-C18:1) (PSD181), EC 4.1.1.65
   proton + phosphatidylserine (dioctadec-11-enoyl, n-C18:1) -> Carbon dioxide + phosphatidylethanolamine (dioctadec-11-enoyl, n-C18:1)  (cytosol)
   Genes: 192222.29.peg.828

104. Phospholipase A1 (phosphatidylethanolamine, n-C18:1) (PLIPA1E181), EC 3.1.1.32
   Water + phosphatidylethanolamine (dioctadec-11-enoyl, n-C18:1) -> 2-Acyl-sn-glycero-3-phosphoethanolamine (n-C18:1) + proton + octadecenoate (n-C18:1)  (cytosol)
   Genes: 192222.29.peg.1322

105. Phospholipase A2 (phosphatidylethanolamine, n-C18:1) (PLIPA2E181), EC 3.1.1.4
   Water + phosphatidylethanolamine (dioctadec-11-enoyl, n-C18:1) -> 1-Acyl-sn-glycero-3-phosphoethanolamine (n-C18:1) + proton + octadecenoate (n-C18:1)  (cytosol)
   Genes: 192222.29.peg.1322

106. Phospholipase A1 (phosphatidate, n-C18:1) (PLIPA1A181), EC 3.1.1.32
   Water + 1,2-dioctadec-11-enoyl-sn-glycerol 3-phosphate -> 2-octadec-11-enoyl-sn-glycerol 3-phosphate + octadecenoate (n-C18:1)  (cytosol)
   Genes: 192222.29.peg.1322

107. Phospholipase A2 (phosphatidate, n-C18:1) (PLIPA2A181), EC 3.1.1.4
   Water + 1,2-dioctadec-11-enoyl-sn-glycerol 3-phosphate -> 1-octadec-11-enoyl-sn-glycerol 3-phosphate + proton + octadecenoate (n-C18:1)  (cytosol)
   Genes: 192222.29.peg.1322

108. anteisopentadecanoyl-glycerol-3-phosphate O-acyltransferase (G3PATAI15), EC 2.3.1.15
   fa4coa,Anteiso-C15:0 CoA Anteisopentadecanoyl-CoA + Glycerol 3-phosphate + proton -> 1-anteisopentadecanoyl-sn-glycerol 3-phosphate (12-methyl-tetradecanoyl, anteiso-C15) + Coenzyme A  (cytosol)
   Genes: 192222.29.peg.346 and 192222.29.peg.318

109. anteisopentadecanoyl-1-acylglycerol-3-phosphate O-acyltransferase (ACOAAGPATAI15), EC 2.3.1.51
   1-anteisopentadecanoyl-sn-glycerol 3-phosphate (12-methyl-tetradecanoyl, anteiso-C15) + fa4coa,Anteiso-C15:0 CoA Anteisopentadecanoyl-CoA -> Coenzyme A + proton + 1,2-dianteisopentadecanoyl-sn-glycerol 3-phosphate (12-methyl-tetradecanoyl, anteiso-C15)  (cytosol)
   Genes: 192222.29.peg.504

110. anteisopentadecanoyl-phosphatidate cytidylyltransferase (DASYNAI15), EC 2.7.7.41
   CTP + proton + 1,2-dianteisopentadecanoyl-sn-glycerol 3-phosphate (12-methyl-tetradecanoyl, anteiso-C15) -> CDP-1,2-dianteisopentadecanoylglycerol (12-methyl-tetradecanoyl, anteiso-C15) + Diphosphate  (cytosol)
   Genes: 192222.29.peg.1318

111. anteisopentadecanoyl-CDPdiacylglycerolsn-glycerol-3-phosphate 3-phosphatidyltransferase (PGSAAI15), EC 2.7.8.5
   CDP-1,2-dianteisopentadecanoylglycerol (12-methyl-tetradecanoyl, anteiso-C15) + Glycerol 3-phosphate -> CMP + proton + Phosphatidylglycerophosphate (12-methyl-tetradecanoyl, anteiso-C15)  (cytosol)
   Genes: 192222.29.peg.1040

112. anteisopentadecanoyl-Phosphatidylglycerophosphate phosphohydrolase (PGPPAI15), EC 3.1.3.27
   Water + Phosphatidylglycerophosphate (12-methyl-tetradecanoyl, anteiso-C15) -> Phosphatidylglycerol (12-methyl-tetradecanoyl, anteiso-C15) + hydrogenphosphate  (cytosol)
   Genes: 192222.29.peg.1576

113. anteisopentadecanoyl-CDPdiacylglycerol-serine O-phosphatidyltransferase (PSSAAI15), EC 2.7.8.8
   CDP-1,2-dianteisopentadecanoylglycerol (12-methyl-tetradecanoyl, anteiso-C15) + L-serine -> CMP + proton + Phosphatidylserine (12-methyl-tetradecanoyl, anteiso-C15)  (cytosol)
   Genes: 192222.29.peg.1087

114. anteisopentadecanoyl-phosphatidylserine decarboxylase (PSDAI15), EC 4.1.1.65
   proton + Phosphatidylserine (12-methyl-tetradecanoyl, anteiso-C15) -> Carbon dioxide + Phosphatidylethanolamine (12-methyl-tetradecanoyl, anteiso-C15)  (cytosol)
   Genes: 192222.29.peg.828

115. anteisoheptadecanoyl-glycerol-3-phosphate O-acyltransferase (G3PATAI17), EC 2.3.1.15
   fa12coa,Anteiso-C17:0 CoA Anteisoheptadecanoyl-CoA + Glycerol 3-phosphate -> 1-anteisoheptadecanoyl-sn-glycerol 3-phosphate (14-methyl-hexadecanoyl, anteiso-C17) + Coenzyme A  (cytosol)
   Genes: 192222.29.peg.346 and 192222.29.peg.318

116. anteisoheptadecanoyl-1-acylglycerol-3-phosphate O-acyltransferase (ACOAAGPATAI17), EC 2.3.1.51
   1-anteisoheptadecanoyl-sn-glycerol 3-phosphate (14-methyl-hexadecanoyl, anteiso-C17) + fa12coa,Anteiso-C17:0 CoA Anteisoheptadecanoyl-CoA -> Coenzyme A + 1,2-dianteisoheptadecanoyl-sn-glycerol 3-phosphate (14-methyl-hexadecanoyl, anteiso-C17)  (cytosol)
   Genes: 192222.29.peg.504

117. anteisoheptadecanoyl-phosphatidate cytidylyltransferase (DASYNAI17), EC 2.7.7.41
   CTP + proton + 1,2-dianteisoheptadecanoyl-sn-glycerol 3-phosphate (14-methyl-hexadecanoyl, anteiso-C17) -> CDP-1,2-dianteisoheptadecanoylglycerol (14-methyl-hexadecanoyl, anteiso-C17) + Diphosphate  (cytosol)
   Genes: 192222.29.peg.1318

118. anteisoheptadecanoyl-CDPdiacylglycerolsn-glycerol-3-phosphate 3-phosphatidyltransferase (PGSAAI17), EC 2.7.8.5
   CDP-1,2-dianteisoheptadecanoylglycerol (14-methyl-hexadecanoyl, anteiso-C17) + Glycerol 3-phosphate -> CMP + proton + Phosphatidylglycerophosphate (14-methyl-hexadecanoyl, anteiso-C17)  (cytosol)
   Genes: 192222.29.peg.1040

119. anteisoheptadecanoyl-Phosphatidylglycerophosphate phosphohydrolase (PGPPAI17), EC 3.1.3.27
   Water + Phosphatidylglycerophosphate (14-methyl-hexadecanoyl, anteiso-C17) -> Phosphatidylglycerol (14-methyl-hexadecanoyl, anteiso-C17) + hydrogenphosphate  (cytosol)
   Genes: 192222.29.peg.1576

120. anteisoheptadecanoyl-CDPdiacylglycerol-serine O-phosphatidyltransferase (PSSAAI17), EC 2.7.8.8
   CDP-1,2-dianteisoheptadecanoylglycerol (14-methyl-hexadecanoyl, anteiso-C17) + L-serine -> CMP + proton + Phosphatidylserine (14-methyl-hexadecanoyl, anteiso-C17)  (cytosol)
   Genes: 192222.29.peg.1087

121. anteisoheptadecanoyl-phosphatidylserine decarboxylase (PSDAI17), EC 4.1.1.65
   proton + Phosphatidylserine (14-methyl-hexadecanoyl, anteiso-C17) -> Carbon dioxide + Phosphatidylethanolamine (14-methyl-hexadecanoyl, anteiso-C17)  (cytosol)
   Genes: 192222.29.peg.828

122. isotetradecanoyl-glycerol-3-phosphate O-acyltransferase (G3PATI14), EC 2.3.1.15
   Glycerol 3-phosphate + proton + fa1coa,Iso-C14:0 CoA Isotetradecanoyl-CoA -> 1-isotetradecanoyl-sn-glycerol 3-phosphate (12-methyl-tridecanoyl, iso-C14) + Coenzyme A  (cytosol)
   Genes: 192222.29.peg.346 and 192222.29.peg.318

123. isotetradecanoyl-1-acylglycerol-3-phosphate O-acyltransferase (ACOAAGPATI14), EC 2.3.1.51
   1-isotetradecanoyl-sn-glycerol 3-phosphate (12-methyl-tridecanoyl, iso-C14) + fa1coa,Iso-C14:0 CoA Isotetradecanoyl-CoA -> Coenzyme A + proton + 1,2-diisotetradecanoyl-sn-glycerol 3-phosphate (12-methyl-tridecanoyl, iso-C14)  (cytosol)
   Genes: 192222.29.peg.504

124. isotetradecanoyl-phosphatidate cytidylyltransferase (DASYNI14), EC 2.7.7.41
   CTP + proton + 1,2-diisotetradecanoyl-sn-glycerol 3-phosphate (12-methyl-tridecanoyl, iso-C14) -> CDP-1,2-diisotetradecanoylglycerol (12-methyl-tridecanoyl, iso-C14) + Diphosphate  (cytosol)
   Genes: 192222.29.peg.1318

125. isotetradecanoyl-CDPdiacylglycerolsn-glycerol-3-phosphate 3-phosphatidyltransferase (PGSAI14), EC 2.7.8.5
   CDP-1,2-diisotetradecanoylglycerol (12-methyl-tridecanoyl, iso-C14) + Glycerol 3-phosphate -> CMP + proton + Phosphatidylglycerophosphate (12-methyltridecanoyl, iso-C14)  (cytosol)
   Genes: 192222.29.peg.1040

126. isotetradecanoyl-Phosphatidylglycerophosphate phosphohydrolase (PGPPI14), EC 3.1.3.27
   Water + Phosphatidylglycerophosphate (12-methyltridecanoyl, iso-C14) -> Phosphatidylglycerol (12-methyltridecanoyl, iso-C14) + hydrogenphosphate  (cytosol)
   Genes: 192222.29.peg.1576

127. isotetradecanoyl-CDPdiacylglycerol-serine O-phosphatidyltransferase (PSSAI14), EC 2.7.8.8
   CDP-1,2-diisotetradecanoylglycerol (12-methyl-tridecanoyl, iso-C14) + L-serine -> CMP + proton + Phosphatidylserine (12-methyl-tridecanoyl, iso-C14)  (cytosol)
   Genes: 192222.29.peg.1087

128. isotetradecanoyl-phosphatidylserine decarboxylase (PSDI14), EC 4.1.1.65
   proton + Phosphatidylserine (12-methyl-tridecanoyl, iso-C14) -> Carbon dioxide + Phosphatidylethanolamine (12-methyl-tridecanoyl, iso-C14)  (cytosol)
   Genes: 192222.29.peg.828

129. isopentadecanoyl-glycerol-3-phosphate O-acyltransferase (G3PATI15), EC 2.3.1.15
   Glycerol 3-phosphate + proton + fa3coa,Iso-C15:0 CoA Isopentadecanoyl-CoA -> 1-isopentadecanoyl-sn-glycerol 3-phosphate (13-methyl-tetradecanoyl, iso-C15) + Coenzyme A  (cytosol)
   Genes: 192222.29.peg.346 and 192222.29.peg.318

130. isopentadecanoyl-1-acylglycerol-3-phosphate O-acyltransferase (ACOAAGPATI15), EC 2.3.1.51
   1-isopentadecanoyl-sn-glycerol 3-phosphate (13-methyl-tetradecanoyl, iso-C15) + fa3coa,Iso-C15:0 CoA Isopentadecanoyl-CoA -> Coenzyme A + proton + 1,2-diisopentadecanoyl-sn-glycerol 3-phosphate (13-methyl-tetradecanoyl, iso-C15)  (cytosol)
   Genes: 192222.29.peg.504

131. isopentadecanoyl-phosphatidate cytidylyltransferase (DASYNI15), EC 2.7.7.41
   CTP + proton + 1,2-diisopentadecanoyl-sn-glycerol 3-phosphate (13-methyl-tetradecanoyl, iso-C15) -> CDP-1,2-diisopentadecanoylglycerol (13-methyl-tetradecanoyl, iso-C15) + Diphosphate  (cytosol)
   Genes: 192222.29.peg.1318

132. isopentadecanoyl-CDPdiacylglycerolsn-glycerol-3-phosphate 3-phosphatidyltransferase (PGSAI15), EC 2.7.8.5
   CDP-1,2-diisopentadecanoylglycerol (13-methyl-tetradecanoyl, iso-C15) + Glycerol 3-phosphate -> CMP + proton + Phosphatidylglycerophosphate (13-methyltetradecanoyl, iso-C15)  (cytosol)
   Genes: 192222.29.peg.1040

133. isopentadecanoyl-Phosphatidylglycerophosphate phosphohydrolase (PGPPI15), EC 3.1.3.27
   Water + Phosphatidylglycerophosphate (13-methyltetradecanoyl, iso-C15) -> Phosphatidylglycerol (13-methyltetradecanoyl, iso-C15) + hydrogenphosphate  (cytosol)
   Genes: 192222.29.peg.1576

134. isopentadecanoyl-CDPdiacylglycerol-serine O-phosphatidyltransferase (PSSAI15), EC 2.7.8.8
   CDP-1,2-diisopentadecanoylglycerol (13-methyl-tetradecanoyl, iso-C15) + L-serine -> CMP + proton + Phosphatidylserine (13-methyl-tetradecanoyl, iso-C15)  (cytosol)
   Genes: 192222.29.peg.1087

135. isopentadecanoyl-phosphatidylserine decarboxylase (PSDI15), EC 4.1.1.65
   proton + Phosphatidylserine (13-methyl-tetradecanoyl, iso-C15) -> Carbon dioxide + Phosphatidylethanolamine (13-methyl-tetradecanoyl, iso-C15)  (cytosol)
   Genes: 192222.29.peg.828

136. isohexadecanoyl-glycerol-3-phosphate O-acyltransferase (G3PATI16), EC 2.3.1.15
   Glycerol 3-phosphate + proton + fa6coa,Iso-C16:0 CoA Isohexadecanoyl-CoA -> 1-isohexadecanoyl-sn-glycerol 3-phosphate (14-methyl-pentadecanoyl, iso-C16) + Coenzyme A  (cytosol)
   Genes: 192222.29.peg.346 and 192222.29.peg.318

137. isohexadecanoyl-1-acylglycerol-3-phosphate O-acyltransferase (ACOAAGPATI16), EC 2.3.1.51
   1-isohexadecanoyl-sn-glycerol 3-phosphate (14-methyl-pentadecanoyl, iso-C16) + fa6coa,Iso-C16:0 CoA Isohexadecanoyl-CoA -> Coenzyme A + proton + 1,2-diisohexadecanoyl-sn-glycerol 3-phosphate (14-methyl-pentadecanoyl, iso-C16)  (cytosol)
   Genes: 192222.29.peg.504

138. isohexadecanoyl-phosphatidate cytidylyltransferase (DASYNI16), EC 2.7.7.41
   CTP + proton + 1,2-diisohexadecanoyl-sn-glycerol 3-phosphate (14-methyl-pentadecanoyl, iso-C16) -> CDP-1,2-diisohexadecanoylglycerol (14-methyl-pentadecanoyl, iso-C16) + Diphosphate  (cytosol)
   Genes: 192222.29.peg.1318

139. isohexadecanoyl-CDPdiacylglycerolsn-glycerol-3-phosphate 3-phosphatidyltransferase (PGSAI16), EC 2.7.8.5
   CDP-1,2-diisohexadecanoylglycerol (14-methyl-pentadecanoyl, iso-C16) + Glycerol 3-phosphate -> CMP + proton + Phosphatidylglycerophosphate (14-methylpentadecanoyl, iso-C16)  (cytosol)
   Genes: 192222.29.peg.1040

140. isohexadecanoyl-Phosphatidylglycerophosphate phosphohydrolase (PGPPI16), EC 3.1.3.27
   Water + Phosphatidylglycerophosphate (14-methylpentadecanoyl, iso-C16) -> Phosphatidylglycerol (14-methylpentadecanoyl, iso-C16) + hydrogenphosphate  (cytosol)
   Genes: 192222.29.peg.1576

141. isohexadecanoyl-CDPdiacylglycerol-serine O-phosphatidyltransferase (PSSAI16), EC 2.7.8.8
   CDP-1,2-diisohexadecanoylglycerol (14-methyl-pentadecanoyl, iso-C16) + L-serine -> CMP + proton + Phosphatidylserine (14-methyl-pentadecanoyl, iso-C16)  (cytosol)
   Genes: 192222.29.peg.1087

142. isohexadecanoyl-phosphatidylserine decarboxylase (PSDI16), EC 4.1.1.65
   proton + Phosphatidylserine (14-methyl-pentadecanoyl, iso-C16) -> Carbon dioxide + Phosphatidylethanolamine (14-methyl-pentadecanoyl, iso-C16)  (cytosol)
   Genes: 192222.29.peg.828

143. isoheptadecanoyl-glycerol-3-phosphate O-acyltransferase (G3PATI17), EC 2.3.1.15
   Glycerol 3-phosphate + fa11coa, Iso-C17:0 CoA Isoheptadecanoyl-CoA -> 1-isoheptadecanoyl-sn-glycerol 3-phosphate (15-methyl-hexadecanoyl, iso-C17) + Coenzyme A  (cytosol)
   Genes: 192222.29.peg.346 and 192222.29.peg.318

144. isoheptadecanoyl-1-acylglycerol-3-phosphate O-acyltransferase (ACOAAGPATI17), EC 2.3.1.51
   1-isoheptadecanoyl-sn-glycerol 3-phosphate (15-methyl-hexadecanoyl, iso-C17) + fa11coa, Iso-C17:0 CoA Isoheptadecanoyl-CoA -> Coenzyme A + 1,2-diisoheptadecanoyl-sn-glycerol 3-phosphate (15-methyl-hexadecanoyl, iso-C17)  (cytosol)
   Genes: 192222.29.peg.504

145. isoheptadecanoyl-phosphatidate cytidylyltransferase (DASYNI17), EC 2.7.7.41
   CTP + proton + 1,2-diisoheptadecanoyl-sn-glycerol 3-phosphate (15-methyl-hexadecanoyl, iso-C17) -> CDP-1,2-diisoheptadecanoylglycerol (15-methyl-hexadecanoyl, iso-C17) + Diphosphate  (cytosol)
   Genes: 192222.29.peg.1318

146. isoheptadecanoyl-CDPdiacylglycerolsn-glycerol-3-phosphate 3-phosphatidyltransferase (PGSAI17), EC 2.7.8.5
   CDP-1,2-diisoheptadecanoylglycerol (15-methyl-hexadecanoyl, iso-C17) + Glycerol 3-phosphate -> CMP + proton + Phosphatidylglycerophosphate (15-methyl-hexadecanoyl, iso-C17)  (cytosol)
   Genes: 192222.29.peg.1040

147. isoheptadecanoyl-Phosphatidylglycerophosphate phosphohydrolase (PGPPI17), EC 3.1.3.27
   Water + Phosphatidylglycerophosphate (15-methyl-hexadecanoyl, iso-C17) -> Phosphatidylglycerol (15-methyl-hexadecanoyl, iso-C17) + hydrogenphosphate  (cytosol)
   Genes: 192222.29.peg.1576

148. isoheptadecanoyl-CDPdiacylglycerol-serine O-phosphatidyltransferase (PSSAI17), EC 2.7.8.8
   CDP-1,2-diisoheptadecanoylglycerol (15-methyl-hexadecanoyl, iso-C17) + L-serine -> CMP + proton + Phosphatidylserine (15-methyl-hexadecanoyl, iso-C17)  (cytosol)
   Genes: 192222.29.peg.1087

149. isoheptadecanoyl-phosphatidylserine decarboxylase (PSDI17), EC 4.1.1.65
   proton + Phosphatidylserine (15-methyl-hexadecanoyl, iso-C17) -> Carbon dioxide + Phosphatidylethanolamine (15-methyl-hexadecanoyl, iso-C17)  (cytosol)
   Genes: 192222.29.peg.828

150. Glycerol-3-Phosphate Dehydrogenase (NAD) (G3PD1), EC 1.1.1.94
   Glycerol 3-phosphate + Nicotinamide adenine dinucleotide <-> Dihydroxyacetone phosphate + proton + Nicotinamide adenine dinucleotide - reduced  (cytosol)
   Genes: 192222.29.peg.1168

151. glycerol-3-phosphate dehydrogenase (NADP) (G3PD2), EC 1.1.1.94
   Glycerol 3-phosphate + Nicotinamide adenine dinucleotide phosphate -> Dihydroxyacetone phosphate + proton + Nicotinamide adenine dinucleotide phosphate - reduced  (cytosol)
   Genes: 192222.29.peg.1168

152. Phospholipase A1 (phosphatidylglycerol, n-C18:0) (PLIPA1G180), EC 3.1.1.32
   Water + Phosphatidylglycerol (dioctadecanoyl, n-C18:0) -> 2-Acyl-sn-glycero-3-phosphoglycerol (n-C18:0) + proton + octadecanoate (n-C18:0)  (cytosol)
   Genes: 192222.29.peg.1322

153. Phospholipase A2 (phosphatidylglycerol, n-C18:0) (PLIPA2G180), EC 3.1.1.4
   Water + Phosphatidylglycerol (dioctadecanoyl, n-C18:0) -> 1-Acyl-sn-glycero-3-phosphoglycerol (n-C18:0) + proton + octadecanoate (n-C18:0)  (cytosol)
   Genes: 192222.29.peg.1322

154. Phosphatidylserine syntase (n-C18:0) (PSSA180), EC 2.7.8.8
   CDP-1,2-dioctadecanoylglycerol + L-serine -> CMP + proton + phosphatidylserine (dioctadecanoyl, n-C18:0)  (cytosol)
   Genes: 192222.29.peg.1087

155. Phosphatidylserine decarboxylase (n-C18:0) (PSD180), EC 4.1.1.65
   proton + phosphatidylserine (dioctadecanoyl, n-C18:0) -> Carbon dioxide + phosphatidylethanolamine (dioctadecanoyl, n-C18:0)  (cytosol)
   Genes: 192222.29.peg.828

156. 6-carboxyhexanoate-CoA ligase (CHCOAL), EC 6.2.1.14
   ATP + Coenzyme A + Pimelate -> AMP + Pimeloyl-CoA + Diphosphate  (cytosol)

157. diacylglycerol kinase (n-C12:0) (DAGK120), EC 2.7.1.107
   1,2-Diacyl-sn-glycerol (didodecanoyl, n-C12:0) + ATP -> ADP + proton + 1,2-didodecanoyl-sn-glycerol 3-phosphate  (cytosol)
   Genes: 192222.29.peg.248

158. diacylglycerol kinase (n-C14:0) (DAGK140), EC 2.7.1.107
   1,2-Diacyl-sn-glycerol (ditetradecanoyl, n-C14:0) + ATP -> ADP + proton + 1,2-ditetradecanoyl-sn-glycerol 3-phosphate  (cytosol)
   Genes: 192222.29.peg.248

159. diacylglycerol kinase (n-C14:1) (DAGK141), EC 2.7.1.107
   1,2-Diacyl-sn-glycerol (ditetradec-7-enoyl, n-C14:1) + ATP -> ADP + proton + 1,2-ditetradec-7-enoyl-sn-glycerol 3-phosphate  (cytosol)
   Genes: 192222.29.peg.248

160. diacylglycerol kinase (n-C16:0) (DAGK160), EC 2.7.1.107
   1,2-Diacyl-sn-glycerol (dihexadecanoyl, n-C16:0) + ATP -> ADP + proton + 1,2-dihexadecanoyl-sn-glycerol 3-phosphate  (cytosol)
   Genes: 192222.29.peg.248

161. diacylglycerol kinase (n-C16:1) (DAGK161), EC 2.7.1.107
   1,2-Diacyl-sn-glycerol (dihexadec-9-enoyl, n-C16:1) + ATP -> ADP + proton + 1,2-dihexadec-9-enoyl-sn-glycerol 3-phosphate  (cytosol)
   Genes: 192222.29.peg.248

162. diacylglycerol kinase (n-C18:0) (DAGK180), EC 2.7.1.107
   1,2-Diacyl-sn-glycerol (dioctadecanoyl, n-C18:0) + ATP -> ADP + proton + 1,2-dioctadecanoyl-sn-glycerol 3-phosphate  (cytosol)
   Genes: 192222.29.peg.248

163. diacylglycerol kinase (n-C18:1) (DAGK181), EC 2.7.1.107
   1,2-Diacyl-sn-glycerol (dioctadec-11-enoyl, n-C18:1) + ATP -> ADP + proton + 1,2-dioctadec-11-enoyl-sn-glycerol 3-phosphate  (cytosol)
   Genes: 192222.29.peg.248

164. anteisoheptadecanoyl-Diacylglycerol kinase (IAHDGK), EC 2.7.1.107
   1,2-Dianteisoheptadecanoyl-sn-glycerol + ATP -> ADP + proton + 1,2-dianteisoheptadecanoyl-sn-glycerol 3-phosphate (14-methyl-hexadecanoyl, anteiso-C17)  (cytosol)
   Genes: 192222.29.peg.248

165. anteisopentadecanoyl-Diacylglycerol kinase (IAPDGK), EC 2.7.1.107
   1,2-Dianteisopentadecanoyl-sn-glycerol + ATP -> ADP + proton + 1,2-dianteisopentadecanoyl-sn-glycerol 3-phosphate (12-methyl-tetradecanoyl, anteiso-C15)  (cytosol)
   Genes: 192222.29.peg.248

166. isoheptadecanoyl-Diacylglycerol kinase (IHDGK), EC 2.7.1.107
   1,2-Diisoheptadecanoyl-sn-glycerol + ATP -> ADP + proton + 1,2-diisoheptadecanoyl-sn-glycerol 3-phosphate (15-methyl-hexadecanoyl, iso-C17)  (cytosol)
   Genes: 192222.29.peg.248

167. isohexadecanoyl-Diacylglycerol kinase (IHXDGK), EC 2.7.1.107
   1,2-Diisohexadecanoyl-sn-glycerol + ATP -> ADP + proton + 1,2-diisohexadecanoyl-sn-glycerol 3-phosphate (14-methyl-pentadecanoyl, iso-C16)  (cytosol)
   Genes: 192222.29.peg.248

168. isopentadecanoyl-Diacylglycerol kinase (IPDGK), EC 2.7.1.107
   1,2-Diisopentadecanoyl-sn-glycerol + ATP -> ADP + proton + 1,2-diisopentadecanoyl-sn-glycerol 3-phosphate (13-methyl-tetradecanoyl, iso-C15)  (cytosol)
   Genes: 192222.29.peg.248

169. isotetradecanoyl-Diacylglycerol kinase (ITDGK), EC 2.7.1.107
   1,2-Diisotetradecanoyl-sn-glycerol + ATP -> ADP + proton + 1,2-diisotetradecanoyl-sn-glycerol 3-phosphate (12-methyl-tridecanoyl, iso-C14)  (cytosol)
   Genes: 192222.29.peg.248